Arginine and proline metabolism in Citrobacter amalonaticus
Subsystem of 35703.153 (emmamglass/ProbioticsAndWomensHealth), a genome-scale metabolic model of Citrobacter amalonaticus. It holds 36 reactions and 47 genes.
The model file names no subsystems; reactions are grouped by the subsystem or pathway that their identifiers have in BiGG, VMH, KEGG or MetaCyc, so a group may be only a fragment of its pathway.
The model names genes by KEGG entries, such as acb:A1S_1269. These are probably homologs, not this organism's own genes.

1. Urea-1-carboxylate amidohydrolase (rxn00002_c), EC 3.5.1.54
   Allophanate + H2O + 3 H+ => 2 CO2 + 2 NH3  (cytosol)
   Genes: acb:A1S_1269 or rle:pRL100433 or ndp:E2C04_14660

2. ARGDC (rxn35371_c), EC 4.1.1.19
   L-Arginine + H+ <=> Agmatine + CO2  (cytosol)
   Genes: caf:AL524_22675 or caf:AL524_05450

3. Agmatinase (rxn33452_c), EC 3.5.3.11
   H2O + Agmatine => Urea + Putrescine  (cytosol)
   Genes: enc:ECL_04268

4. putrescine:2-oxoglutarate aminotransferase (rxn00856_c), EC 2.6.1.29, 2.6.1.82
   2-Oxoglutarate + Putrescine <=> L-Glutamate + 4-Aminobutanal  (cytosol)
   Genes: cir:C2U53_06125

5. Amino-Acid N-Acetyltransferase (rxn33610_c), EC 2.3.1.1
   Acetyl-CoA + L-Glutamate => N-Acetyl-L-glutamate + CoA + H+  (cytosol)
   Genes: tal:Thal_1247 or rge:RGE_12990 or caf:AL524_07695 or spri:SPRI_3396 or nth:Nther_2394 or dsy:DSY1415

6. ACETYLGLUTKIN-RXN (rxn30332_c), EC 2.7.2.8
   ATP + N-Acetyl-L-glutamate <=> ADP + n-acetylglutamyl-phosphate  (cytosol)
   Genes: caf:AL524_04530

7. N-Acetyl-G-Glutamyl-Phosphate Reductase, Irreversible, Mitochondrial (rxn30339_c), EC 1.2.1.38
   n-acetylglutamyl-phosphate + NADPH + H+ <=> 2-Acetamido-5-oxopentanoate + NADP + Phosphate  (cytosol)
   Genes: caf:AL524_04525

8. 2-N-acetyl-L-ornithine:2-oxoglutarate 5-aminotransferase (rxn30089_c), EC 2.6.1.11
   2-Oxoglutarate + N-Acetylornithine <=> L-Glutamate + 2-Acetamido-5-oxopentanoate  (cytosol)
   Genes: caf:AL524_01000

9. ATP-L-glutamate 5-phosphotransferase (rxn38123_c), EC 2.7.2.11
   ATP + L-Glutamate <=> ADP + L-Glutamyl 5-phosphate  (cytosol)
   Genes: caf:AL524_21300

10. Glutamate-5-Semialdehyde Dehydrogenase, Glyoxysome (rxn34567_c), EC 1.2.1.41
   L-Glutamyl 5-phosphate + NADPH + H+ => L-Glutamate5-semialdehyde + NADP + Phosphate  (cytosol)
   Genes: caf:AL524_21295

11. L-Glutamate 5-semialdehyde:NAD+ oxidoreductase (rxn33820_c), EC 1.2.1.88, 1.5.1.12
   H2O + NAD + L-Glutamate5-semialdehyde <=> NADH + L-Glutamate + 2 H+  (cytosol)
   Genes: caf:AL524_17215

12. N2-Succinyl-L-Ornithine:2-Oxoglutarate 5-Aminotransferase (rxn33174_c), EC 2.6.1.13, 2.6.1.81
   N2-Succinyl-L-ornithine + 2-Oxoglutarate <=> N-Succinyl-L-glutamate 5-semialdehyde + L-Glutamate  (cytosol)
   Genes: caf:AL524_16405

13. N-Succinyl-L-Glutamate Amidohydrolase (rxn32708_c), EC 3.5.1.96
   H2O + N-Succinyl-L-glutamate <=> L-Glutamate + Succinate  (cytosol)
   Genes: caf:AL524_16385

14. L-erythro-4-Hydroxyglutamate:2-oxoglutarate aminotransferase (rxn32253_c), EC 2.6.1.1, 2.6.1.23
   (2S,4R)-2-amino-4-hydroxypentanedioate + 2-Oxoglutarate <=> (2R)-2-hydroxy-4-oxopentanedioate + L-Glutamate  (cytosol)
   Genes: caf:AL524_17955

15. N-Succinyl-L-Glutamate 5-Semialdehyde:Nad+ Oxidoreductase (rxn32844_c), EC 1.2.1.-, 1.2.1.71
   H2O + NAD + N-Succinyl-L-glutamate 5-semialdehyde <=> N-Succinyl-L-glutamate + NADH + 2 H+  (cytosol)
   Genes: caf:AL524_16395

16. 1-pyrroline dehydrogenase (rxn30209_c), EC 1.2.1.-, 1.2.1.19, 1.2.1.3
   4-Aminobutanal + H2O + NAD <=> GABA + NADH + 2 H+  (cytosol)
   Genes: caf:AL524_14890

17. Acetyl-Coa:Putrescine N-Acetyltransferase (rxn00855_c), EC 2.3.1.57
   Acetyl-CoA + Putrescine => N-Acetylputrescine + CoA + H+  (cytosol)
   Genes: caf:AL524_15520 or hdl:HALDL1_16270 or sje:AAV35_000985 or nac:AQV86_03820

18. N-Acetylputrescine:oxygen (rxn31997_c), EC 1.4.3.4
   N-Acetylputrescine + H2O + O2 => N4-Acetylaminobutanal + NH3 + H2O2  (cytosol)
   Genes: sen:SACE_4854

19. 2-N-acetyl-L-ornithine amidohydrolase (rxn30596_c), EC 3.5.1.14, 3.5.1.16
   N-Acetylornithine + H2O <=> Ornithine + Acetate  (cytosol)
   Genes: caf:AL524_04520

20. N-acetyl-L-citrulline amidohydrolase (rxn28377_c), EC 3.5.1.16
   N-Acetyl-L-citrulline + H2O <=> Citrulline + Acetate  (cytosol)
   Genes: caf:AL524_04520

21. Carbamoyl-phosphate:L-ornithine carbamoyltransferase (rxn28051_c), EC 2.1.3.3
   Carbamoylphosphate + Ornithine => Phosphate + H+ + Citrulline  (cytosol)
   Genes: caf:AL524_06310 or caf:AL524_06280

22. Ornithine Decarboxylase (rxn31977_c), EC 4.1.1.17
   Ornithine + H+ => CO2 + Putrescine  (cytosol)
   Genes: caf:AL524_22795 or caf:AL524_19225

23. L-Ornithine Ammonia-Lyase (Cyclizing; L-Proline-Forming) (rxn00471_c), EC 4.3.1.12
   Ornithine => L-Proline + NH3  (cytosol)
   Genes: car:cauri_1343

24. 1-pyrroline-5-carboxylate reductase (rxn38909_c), EC 1.5.1.2
   L-Proline + NADP <=> 1-Pyrroline-5-carboxylate + NADPH + 2 H+  (cytosol)
   Genes: aka:TKWG_11425 or fpla:A4U99_07255 or caf:AL524_21045

25. 1-pyrroline-5-carboxylate reductase (rxn38910_c), EC 1.5.1.2
   NAD + L-Proline <=> NADH + 2 H+ + 1-Pyrroline-5-carboxylate  (cytosol)
   Genes: aka:TKWG_11425 or fpla:A4U99_07255 or caf:AL524_21045

26. Proline Racemase (rxn00933_c), EC 5.1.1.4
   L-Proline => D-Proline  (cytosol)
   Genes: hdi:HDIA_0807 or apra:G3A50_21160

27. HPROa (rxn30397_c), EC 1.5.1.2
   trans-4-Hydroxy-L-proline + NAD <=> 3-Hydroxy-L-1-pyrroline-5-carboxylate + NADH + 2 H+  (cytosol)
   Genes: aka:TKWG_11425 or fpla:A4U99_07255 or caf:AL524_21045

28. L-hydroxyproline dehydrogenase (NADP) (rxn30398_c), EC 1.5.1.2
   NADP + trans-4-Hydroxy-L-proline <=> NADPH + 2 H+ + 3-Hydroxy-L-1-pyrroline-5-carboxylate  (cytosol)
   Genes: aka:TKWG_11425 or fpla:A4U99_07255 or caf:AL524_21045

29. 4-Guanidinobutanamide amidohydrolase (rxn38142_c), EC 3.5.1.4
   4-Guanidinobutanamide + H2O => 4-Guanidinobutanoate + NH3  (cytosol)
   Genes: lagg:B0E33_10030

30. Succinyl-Coa:L-Arginine N2-Succinyltransferase (rxn33032_c), EC 2.3.1.109
   L-Arginine + Succinyl-CoA => CoA + H+ + N2-Succinyl-L-arginine  (cytosol)
   Genes: caf:AL524_16400

31. N2-Succinyl-L-Arginine Iminohydrolase (Decarboxylating) (rxn33730_c), EC 2.6.1.69, 3.5.3.23
   N2-Succinyl-L-arginine + 2 H2O + 2 H+ => CO2 + 2 NH3 + N2-Succinyl-L-ornithine  (cytosol)
   Genes: caf:AL524_16390

32. L-erythro-4-Hydroxyglutamate:NAD+ oxidoreductase (rxn03424_c), EC 1.5.1.12, 1.5.99.8
   4-Hydroxy-L-glutamate + NADH + 2 H+ <=> L-4-Hydroxyglutamatesemialdehyde + H2O + NAD  (cytosol)
   Genes: caf:AL524_17215

33. carbamoyl-phosphate:N2-acetyl-L-ornithine carbamoyltransferase (rxn05012_c), EC 2.1.3.9
   Carbamoylphosphate + N-Acetylornithine => N-Acetyl-L-citrulline + Phosphate + H+  (cytosol)
   Genes: bpj:B2904_orf2101

34. Creatinine iminohydrolase (rxn02090_c), EC 3.5.4.1, 3.5.4.21
   Creatinine + H2O + H+ <=> N-Methylhydantoin + NH3  (cytosol)
   Genes: thd:BHV28_11850

35. rxn05124 (rxn05124_c), EC 1.4.3.-, 1.4.3.M3
   gamma-L-Glutamylputrescine + H2O + O2 => gamma-glutamyl-gamma-butyraldehyde + NH3 + H2O2  (cytosol)
   Genes: bac:BamMC406_5161

36. ARGININE-DEIMINASE-RXN (rxn33448_c), EC 3.5.3.6
   H2O + L-Arginine => NH3 + Citrulline  (cytosol)
   Genes: caf:AL524_06290

Genes: acb:A1S_1269, rle:pRL100433, ndp:E2C04_14660, caf:AL524_14890, caf:AL524_22675, caf:AL524_05450, tal:Thal_1247, rge:RGE_12990, caf:AL524_07695, spri:SPRI_3396, nth:Nther_2394, dsy:DSY1415, caf:AL524_21295, caf:AL524_04520, sen:SACE_4854, caf:AL524_21300, caf:AL524_16405, cir:C2U53_06125, caf:AL524_16390, aka:TKWG_11425, fpla:A4U99_07255, caf:AL524_21045, caf:AL524_04525, lagg:B0E33_10030, enc:ECL_04268, caf:AL524_06310, caf:AL524_06280, hdi:HDIA_0807, apra:G3A50_21160, caf:AL524_15520, hdl:HALDL1_16270, sje:AAV35_000985, nac:AQV86_03820, caf:AL524_22795, caf:AL524_19225, caf:AL524_16395, caf:AL524_16385, caf:AL524_16400, caf:AL524_17215, bpj:B2904_orf2101, caf:AL524_01000, thd:BHV28_11850, caf:AL524_04530, bac:BamMC406_5161, car:cauri_1343, caf:AL524_17955, caf:AL524_06290